AGORA2 Salmonella enterica subsp enterica serovar Newport str CVM N18486: Steroid metabolism
Organism: Salmonella enterica subsp enterica serovar Newport str CVM N18486
4 reactions and 6 genes.

1. 3alpha,7alpha,24-trihydroxy-5beta-cholestanoyl-CoA oxidoreductase (NAD) (CE5166OR)
   25(S)-trihydroxycoprostanoyl-CoA + NAD+ <=> 3a,7a-Dihydroxy-5b-24-oxocholestanoyl-CoA + H+ + NADH  (cytosol)
   Genes: SEEN486_RS06105 or SEEN486_RS21345

2. cholesterol ester acylhydrolase (CHEAH)
   H2O + cholesterol ester <=> R total 2 position + cholesterol + H+  (cytosol)
   Genes: WP_000632386.1

3. 11-Deoxycorticosterone ketol-isomerase (DOCTNKI)
   11-deoxycorticosterone <=> 20-Hydroxy-3-oxopregn-4-en-21-al  (cytosol)
   Genes: WP_000724126.1 or SEEN486_RS01125

4. Steryl-Sulfatase (STS1), EC 3.1.6.2
   3beta-hydroxyandrost-5-en-17-one 3-sulfate(1-) + H2O => 3beta-hydroxyandrost-5-en-17-one + H+ + sulfate  (cytosol)
   Genes: SEEN486_RS09790

Genes: SEEN486_RS06105, SEEN486_RS21345, WP_000632386.1, WP_000724126.1, SEEN486_RS01125, SEEN486_RS09790